One subsystem of iHN637 (SBRG/bigg_models_data), a genome-scale metabolic model of an organism or community that the file does not name: 17 reactions and 24 genes.

1. Aspartate racemase, EC 5.1.1.13
   D-Aspartate <-> L-Aspartate  (cytosol)
   Genes: CLJU_c29440

2. argininosuccinate synthase, EC 6.3.4.5
   L-Aspartate + ATP + L-Citrulline -> AMP + N(omega)-(L-Arginino)succinate + H+ + Diphosphate  (cytosol)
   Genes: CLJU_c06700

3. argininosuccinate lyase, EC 4.3.2.1
   N(omega)-(L-Arginino)succinate <-> L-Arginine + Fumarate  (cytosol)
   Genes: CLJU_c06710

4. asparagine synthase (glutamine-hydrolysing), EC 6.3.5.4
   L-Aspartate + ATP + L-Glutamine + H2O -> AMP + L-Asparagine + L-Glutamate + H+ + Diphosphate  (cytosol)
   Genes: CLJU_c17710 or CLJU_c26720

5. LL-diaminopimelate aminotransferase
   L-Glutamate + H+ + H2O + 2,3,4,5-Tetrahydrodipicolinate -> LL-2,6-Diaminoheptanedioate + 2-Oxoglutarate  (cytosol)
   Genes: CLJU_c14280

6. 4-aminobutyrate transaminase, EC 2.6.1.19
   4-Aminobutanoate + 2-Oxoglutarate -> L-Glutamate + Succinic semialdehyde  (cytosol)
   Genes: CLJU_c20470

7. glutamine synthetase, EC 6.3.1.2
   ATP + L-Glutamate + Ammonium -> ADP + L-Glutamine + H+ + Phosphate  (cytosol)
   Genes: CLJU_c41950

8. carbamoyl-phosphate synthase (glutamine-hydrolysing), EC 6.3.5.5
   2 ATP + L-Glutamine + H2O + Bicarbonate -> 2 ADP + Carbamoyl phosphate + L-Glutamate + 2 H+ + Phosphate  (cytosol)
   Genes: (CLJU_c25210 and CLJU_c25220) or (CLJU_c04400 and CLJU_c04410)

9. glutamate dehydrogenase (NADP), EC 1.4.1.13, 1.4.1.3, 1.4.1.4
   L-Glutamate + H2O + Nicotinamide adenine dinucleotide phosphate <-> 2-Oxoglutarate + H+ + Nicotinamide adenine dinucleotide phosphate - reduced + Ammonium  (cytosol)
   Genes: CLJU_c02660

10. glutamate synthase (NADPH), EC 1.4.1.13
   2-Oxoglutarate + L-Glutamine + H+ + Nicotinamide adenine dinucleotide phosphate - reduced -> 2 L-Glutamate + Nicotinamide adenine dinucleotide phosphate  (cytosol)
   Genes: CLJU_c17370 and CLJU_c17380

11. glutamate racemase, EC 5.1.1.3
   D-Glutamate <-> L-Glutamate  (cytosol)
   Genes: CLJU_c41940

12. glutamine-fructose-6-phosphate transaminase, EC 2.6.1.16
   D-Fructose 6-phosphate + L-Glutamine -> D-Glucosamine 6-phosphate + L-Glutamate  (cytosol)
   Genes: CLJU_c40420

13. aspartate 4-decarboxylase, EC 4.1.1.12
   L-Aspartate + H+ -> L-Alanine + CO2  (cytosol)
   Genes: CLJU_c33270

14. alanine racemase, EC 5.1.1.1
   L-Alanine <-> D-Alanine  (cytosol)
   Genes: CLJU_c32120 or CLJU_c40390 or CLJU_c12010

15. L-aspartate oxidase, EC 1.4.1.21
   L-Aspartate + Nicotinamide adenine dinucleotide -> 2 H+ + Iminoaspartate + Nicotinamide adenine dinucleotide - reduced  (cytosol)
   Genes: CLJU_c24420

16. L-aspartate oxidase, EC 1.4.1.21
   L-Aspartate + Nicotinamide adenine dinucleotide phosphate -> 2 H+ + Iminoaspartate + Nicotinamide adenine dinucleotide phosphate - reduced  (cytosol)
   Genes: CLJU_c24420

17. L-aspartase, EC 4.3.1.1
   L-Aspartate -> Fumarate + Ammonium  (cytosol)
   Genes: CLJU_c04170 or CLJU_c42370

Subsystem: Alanine, aspartate and glutamate metabolism